Gut microbiome atlas model msp_0247: genome-scale metabolic model of [Clostridium] sp. 44 14 & CAG:277 (metagenomic species pangenome msp_0247)
An automatically built model of a metagenomic species pangenome from the Human Gut Microbiome Atlas. It has no gene rules.

The model has 1739 reactions, 1616 metabolites and 0 genes. Metabolites by compartment: cytosol 1462, boundary 149, extracellular 4, extracellularC 1.
The model file names no subsystems; reactions are grouped by the subsystem or pathway that their identifiers have in BiGG, VMH, KEGG or MetaCyc, so a group may be only a fragment of its pathway.

Subsystems (reactions, genes):
- Reactions with no subsystem: 579, 0
- Transport: 162, 0
- Exchange and demand reactions: 140, 0
- Purine metabolism: 70, 0
- Pyrimidine metabolism: 47, 0
- Fatty acid biosynthesis: 36, 0
- Cysteine and methionine metabolism: 31, 0
- Porphyrin and chlorophyll metabolism: 23, 0
- Arginine and proline metabolism: 23, 0
- Glycine, serine and threonine metabolism: 21, 0
- Amino sugar and nucleotide sugar metabolism: 19, 0
- Nicotinate and nicotinamide metabolism: 19, 0
- Galactose metabolism: 19, 0
- Phenylalanine, tyrosine and tryptophan biosynthesis: 19, 0
- Glycolysis / Gluconeogenesis: 18, 0
- Starch and sucrose metabolism: 18, 0
- Pentose and glucuronate interconversions: 17, 0
- Terpenoid backbone biosynthesis: 17, 0
- Aminoacyl-tRNA biosynthesis: 17, 0
- Alanine, aspartate and glutamate metabolism: 16, 0
- One carbon pool by folate: 16, 0
- Pentose phosphate pathway: 16, 0
- Pantothenate and CoA biosynthesis: 13, 0
- Lysine biosynthesis: 13, 0
- Folate biosynthesis: 12, 0
- Ubiquinone and other terpenoid-quinone biosynthesis: 12, 0
- Fructose and mannose metabolism: 12, 0
- Valine, leucine and isoleucine biosynthesis: 12, 0
- Fatty Acid Degradation: 11, 0
- Propanoate metabolism: 11, 0
- Glycerolipid metabolism: 11, 0
- Histidine metabolism: 11, 0
- Riboflavin metabolism: 10, 0
- Thiamine metabolism: 10, 0
- Glycerophospholipid metabolism: 10, 0
- Drug metabolism - other enzymes: 10, 0
- Phenylalanine metabolism: 9, 0
- Citrate cycle (TCA cycle): 9, 0
- Nitrogen metabolism: 8, 0
- Pyruvate metabolism: 8, 0
- Butanoate metabolism: 8, 0
- Benzoate degradation: 8, 0
- Peptidoglycan biosynthesis: 8, 0
- Streptomycin biosynthesis: 7, 0
- Valine, leucine and isoleucine degradation: 7, 0
- Sphingolipid metabolism: 7, 0
- Glyoxylate and dicarboxylate metabolism: 6, 0
- beta-Alanine metabolism: 6, 0
- Selenocompound metabolism: 6, 0
- Glutathione metabolism: 5, 0
- Sulfur metabolism: 5, 0
- Phosphonate and phosphinate metabolism: 5, 0
- Cyanoamino acid metabolism: 5, 0
- Lipopolysaccharide biosynthesis: 5, 0
- D-Glutamine and D-glutamate metabolism: 4, 0
- Lysine degradation: 4, 0
- Methane metabolism: 4, 0
- Polyketide sugar unit biosynthesis: 4, 0
- Primary bile acid biosynthesis: 4, 0
- Vitamin B6 metabolism: 3, 0
- D-Alanine metabolism: 3, 0
- Carbon fixation in photosynthetic organisms: 3, 0
- Biotin metabolism: 3, 0
- Aminobenzoate degradation: 3, 0
- D-Arginine and D-ornithine metabolism: 3, 0
- Ether lipid metabolism: 3, 0
- alpha-Linolenic acid metabolism: 3, 0
- Taurine and hypotaurine metabolism: 2, 0
- Synthesis and degradation of ketone bodies: 2, 0
- Inositol phosphate metabolism: 2, 0
- L-idonate degradation: 2, 0
- Tyrosine metabolism: 2, 0
- Tryptophan metabolism: 2, 0
- Caprolactam degradation: 2, 0
- Phenylpropanoid biosynthesis: 2, 0
- Naphthalene degradation: 2, 0
- adenosylcobalamin biosynthesis II (aerobic): 2, 0
- Ascorbate and aldarate metabolism: 2, 0
- Lipoic acid metabolism: 2, 0
- Retinol metabolism: 2, 0
- Chloroalkane and chloroalkene degradation: 2, 0
- (aminomethyl)phosphonate degradation: 1, 0
- pyruvate fermentation to acetate and lactate I: 1, 0
- superoxide radicals degradation: 1, 0
- glucose and glucose-1-phosphate degradation: 1, 0
- superpathway of chorismate metabolism: 1, 0
- S-methyl-5-thio-alpha-D-ribose 1-phosphate degradation II: 1, 0
- Fatty acid elongation: 1, 0
- Toluene degradation: 1, 0
- succinoglycan biosynthesis: 1, 0
- D-arabinose degradation II: 1, 0
- sedoheptulose bisphosphate bypass: 1, 0
- L-lysine biosynthesis I: 1, 0
- methylglyoxal degradation VI: 1, 0
- superpathway of seleno-compound metabolism: 1, 0
- enterobacterial common antigen biosynthesis: 1, 0
- lactose degradation II: 1, 0
- poly(ribitol phosphate) wall teichoic acid biosynthesis I (B. subtilis): 1, 0
- acetyl-CoA fermentation to butanoate II: 1, 0
- Biosynthesis of ansamycins: 1, 0
- Biosynthesis of vancomycin group antibiotics: 1, 0
- Metabolism of xenobiotics by cytochrome P450: 1, 0
- superpathway of L-arginine and L-ornithine degradation: 1, 0
- long-chain fatty acid activation: 1, 0
- N-Glycan biosynthesis: 1, 0
- S-adenosyl-L-methionine cycle I: 1, 0
- Glycosphingolipid biosynthesis - ganglio series: 1, 0
- UREA CYCLE: 1, 0
- vancomycin resistance I: 1, 0
- Biosynthesis of unsaturated fatty acids: 1, 0
- Styrene degradation: 1, 0
- heptadecane biosynthesis: 1, 0
- 9-decynoate biosynthesis: 1, 0
- superpathway of fatty acid biosynthesis II (plant): 1, 0
- superpathway of branched chain amino acid biosynthesis: 1, 0
- spermine and spermidine degradation I: 1, 0
- superpathway of phospholipid biosynthesis I (bacteria): 1, 0
- fructoselysine and psicoselysine degradation: 1, 0
- Flavone and flavonol biosynthesis: 1, 0
- Drug metabolism - cytochrome P450: 1, 0
- sulfide oxidation III (persulfide dioxygenase): 1, 0
- ketogluconate metabolism: 1, 0
- Limonene and pinene degradation: 1, 0
- ATP biosynthesis: 1, 0
- L-leucine degradation I: 1, 0

Biomass reaction Biomass_Bacteria: 54.613 H2O + 59.98 ATP + 0.001787 NAD + 4.5e-05 NADH + 0.000335 NADPH + 0.000112 NADP + 0.000168 CoA + 0.01128 NH3 + 0.000223 FAD + 0.000223 Pyridoxal phosphate + 0.000223 S-Adenosyl-L-methionine + 0.000279 Acetyl-CoA + 0.2557 L-Glutamate + 0.000223 Heme + 0.003008 Mn2+ + 0.5953 Glycine + 0.003008 Zn2+ + 0.4991 L-Alanine + 0.2091 GTP + 0.3334 L-Lysine + 0.2342 L-Aspartate + 0.000223 GSH + 0.00376 Sulfate + 0.2874 L-Arginine + 0.1298 CTP + 0.2557 L-Glutamine + 0.2097 L-Serine + 0.000223 TPP + 0.003008 Cu2+ + 0.1493 L-Methionine + 0.1401 UTP + 0.004512 Ca2+ + 0.05523 L-Tryptophan + 0.18 L-Phenylalanine + 0.134 L-Tyrosine + 3.1e-05 Malonyl-CoA + 9.8e-05 Succinyl-CoA + 0.08899 L-Cysteine + 0.000223 Tetrahydrofolate + 0.004512 Cl- + 0.4378 L-Leucine + 0.02481 dATP + 0.03327 Putrescine + 0.0921 L-Histidine + 0.000223 5-10-Methylenetetrahydrofolate + 0.2148 L-Proline + 0.2342 L-Asparagine + 0.003008 Co2+ + 0.4119 L-Valine + 0.2465 L-Threonine + 0.000223 10-Formyltetrahydrofolate + 0.000223 Chorismate + 0.000223 Riboflavin + 0.02561 dGTP + 0.007519 Mg + 0.006744 Spermidine + 0.2823 L-Isoleucine + 0.000223 5-Methyltetrahydrofolate + 0.02561 dCTP + 0.02481 TTP + 0.000223 Siroheme + 5.5e-05 Bactoprenyl diphosphate + 0.006767 Fe2+ + 0.006767 fe3 + 0.001345 two linked disacharide tripeptide murein units (uncrosslinked, middle of chain) + 0.000605 two disacharide linked murein units, tripeptide crosslinked tetrapeptide (A2pm->D-ala) (middle of chain) + 0.005381 two linked disacharide tetrapeptide murein units (uncrosslinked, middle of chain) + 0.005448 two disacharide linked murein units, tetrapeptide corsslinked tetrapeptide (A2pm->D-ala) (middle of chain) + 0.000673 three disacharide linked murein units (tetrapeptide crosslinked tetrapeptide (A2pm->D-ala) & tetrapeptide corsslinked tetrapeptide (A2pm->D-ala)) (middle of chain) => 59.81 ADP + 58.8062 Phosphate + 0.7498 PPi + 59.81 H+ + Biomass